nucleoside and nucleotide degradation (archaea) in an organism or community that the file does not name
Subsystem of L_lactis_NZ9000 (DriesClose/Validation-PaRMMoSaHN), a genome-scale metabolic model of an organism or community that the file does not name. It holds 16 reactions and 2 genes.

- H2O + CO2 + D-Ribulose 1,5-bisphosphate => 2 H+ + 2 3-Phosphoglycerate in the cytosol. 3-phospho-D-glycerate carboxy-lyase (dimerizing; D-ribulose-1,5-bisphosphate-forming) (EC 4.1.1.39), no gene assigned.
- Phosphate + Adenosine <=> Adenine + Ribose 1-phosphate in the cytosol. Adenosine:phosphate alpha-D-ribosyltransferase (EC 2.4.2.1), encoded by KDHFCO_08290.
- Phosphate + Deoxyadenosine <=> Adenine + deoxyribose-1-phosphate in the cytosol. Deoxyadenosine:orthophosphate ribosyltransferase (EC 2.4.2.1), encoded by KDHFCO_08290.
- Phosphate + Deoxyguanosine <=> Guanine + deoxyribose-1-phosphate in the cytosol. Deoxyguanosine:orthophosphate ribosyltransferase (EC 2.4.2.2, 2.4.2.4), encoded by KDHFCO_05560 or KDHFCO_08290.
- Phosphate + Guanosine <=> Ribose 1-phosphate + Guanine in the cytosol. guanosine:phosphate alpha-D-ribosyltransferase (EC 2.4.2.1), encoded by KDHFCO_08290.
- Phosphate + Inosine <=> Ribose 1-phosphate + HYXN in the cytosol. inosine:phosphate alpha-D-ribosyltransferase (EC 2.4.2.1), encoded by KDHFCO_08290.
- Phosphate + Deoxyinosine <=> HYXN + deoxyribose-1-phosphate in the cytosol. Deoxyinosine:orthophosphate ribosyltransferase (EC 2.4.2.2, 2.4.2.4), encoded by KDHFCO_05560 or KDHFCO_08290.
- Phosphate + Deoxyuridine <=> Uracil + deoxyribose-1-phosphate in the cytosol. deoxyuridine:orthophosphate 2-deoxy-D-ribosyltransferase (EC 2.4.2.2, 2.4.2.4), encoded by KDHFCO_05560 or KDHFCO_08290.
- Phosphate + Uridine <=> Uracil + Ribose 1-phosphate in the cytosol. Uridine:phosphate alpha-D-ribosyltransferase (EC 2.4.2.2, 2.4.2.3), encoded by KDHFCO_05560.
- Phosphate + Nebularine <=> Ribose 1-phosphate + Purine in the cytosol. purine-nucleoside:phosphate ribosyltransferase (EC 2.4.2.1), encoded by KDHFCO_08290.
- Ribose 1-phosphate + 5-FU <=> Phosphate + 5-Fluorouridine in the cytosol. 5-fluorouridine:phosphate alpha-D-ribosyltransferase (EC 2.4.2.2, 2.4.2.3), encoded by KDHFCO_05560.
- ADP + Ribose 1-phosphate => AMP + Ribose 1,5-bisphosphate in the cytosol. D-ribose-1-phosphate 5-kinase (ADP) (EC 2.7.1.212), no gene assigned.
- Phosphate + N-Ribosylnicotinamide => H+ + Ribose 1-phosphate + Nicotinamide in the cytosol. N-Ribosylnicotinamide:orthophosphate ribosyltransferase (EC 2.4.2.1), encoded by KDHFCO_08290.
- Phosphate + Nicotinate D-ribonucleoside => H+ + Ribose 1-phosphate + Niacin in the cytosol. Nicotinate D-ribonucleoside:orthophosphate ribosyltransferase (EC 2.4.2.1), encoded by KDHFCO_08290.
- Phosphate + Xanthosine => Ribose 1-phosphate + XAN in the cytosol. Xanthosine:orthophosphate ribosyltransferase (EC 2.4.2.1), encoded by KDHFCO_08290.
- D-Ribulose 1,5-bisphosphate + O2 => 2 H+ + 3-Phosphoglycerate + 2-Phosphoglycolate in the cytosol. D-Ribulose 1,5-bisphosphate oxygenase (EC 4.1.1.39), no gene assigned.